One subsystem of SRR9220450.asm1 (Gibbons-Lab/2021_microbiome_course_data), a genome-scale metabolic model of an organism or community that the file does not name: 24 reactions and 36 genes.
The model file names no subsystems; reactions are grouped by the subsystem or pathway that their identifiers have in BiGG, VMH, KEGG or MetaCyc, so a group may be only a fragment of its pathway.

- D-Erythrose 4-phosphate + H2O + Phosphoenolpyruvate -> 2-Dehydro-3-deoxy-D-arabino-heptonate 7-phosphate + Phosphate in the cytosol. 3-deoxy-D-arabino-heptulosonate 7-phosphate synthetase (EC 2.5.1.54), encoded by k141_16_8 or k141_41_154 or k141_60_265.
- 2-Dehydro-3-deoxy-D-arabino-heptonate 7-phosphate -> 3-Dehydroquinate + Phosphate in the cytosol. 3-dehydroquinate synthase (EC 4.2.3.4), encoded by k141_26_150 or k141_76_41.
- 3-Dehydroquinate -> 3-Dehydroshikimate + H2O in the cytosol. 3-dehydroquinate dehydratase, irreversible (EC 4.2.1.10), encoded by k141_16_1 or k141_60_277 or k141_76_41.
- 3-Dehydroshikimate + H+ + NADPH <-> NADP+ + Shikimate in the cytosol. Shikimate dehydrogenase (EC 1.1.1.25, 1.1.1.282), encoded by k141_14_45 or k141_60_278 or k141_76_41.
- ATP + Shikimate -> ADP + H+ + Shikimate 5-phosphate in the cytosol. Shikimate kinase (EC 2.7.1.71), encoded by k141_18_160 or k141_26_149 or k141_26_150 or k141_76_41.
- Phosphoenolpyruvate + Shikimate 5-phosphate <-> 5-O-(1-Carboxyvinyl)-3-phosphoshikimate + Phosphate in the cytosol. 3-phosphoshikimate 1-carboxyvinyltransferase (EC 2.5.1.19), encoded by k141_76_41.
- 5-O-(1-Carboxyvinyl)-3-phosphoshikimate -> Chorismate + Phosphate in the cytosol. Chorismate synthase (EC 4.2.3.5), encoded by k141_124_79.
- Chorismate + L-Glutamine -> Anthranilate + L-Glutamate + H+ + Pyruvate in the cytosol. Anthranilate synthase (EC 4.1.3.27), encoded by k141_26_173 or k141_34_97 or k141_34_98 or (k141_26_173 and k141_34_98) or (k141_26_173 and k141_60_160) or (k141_34_97 and k141_34_98) or (k141_34_98 and k141_96_221).
- Anthranilate + 5-Phospho-alpha-D-ribose 1-diphosphate -> Diphosphate + N-(5-Phospho-D-ribosyl)anthranilate in the cytosol. Anthranilate phosphoribosyltransferase (EC 2.4.2.18), encoded by k141_34_97 or k141_34_98.
- N-(5-Phospho-D-ribosyl)anthranilate -> 1-(2-Carboxyphenylamino)-1-deoxy-D-ribulose 5-phosphate in the cytosol. Phosphoribosylanthranilate isomerase (irreversible) (EC 5.3.1.24), encoded by k141_34_96 or k141_96_220.
- 1-(2-Carboxyphenylamino)-1-deoxy-D-ribulose 5-phosphate + H+ -> C'-(3-Indolyl)-glycerol 3-phosphate + CO2 + H2O in the cytosol. Indole-3-glycerol-phosphate synthase (EC 4.1.1.48), encoded by k141_26_173 or k141_34_96.
- C'-(3-Indolyl)-glycerol 3-phosphate + L-Serine -> Glyceraldehyde 3-phosphate + H2O + L-Tryptophan in the cytosol. Tryptophan synthase (indoleglycerol phosphate) (EC 4.2.1.20), encoded by k141_34_94 or k141_34_95 or (k141_34_94 and k141_34_95).
- H2O + L-Tryptophan <-> Indole + Ammonium + Pyruvate in the cytosol. Tryptophanase (L-tryptophan) (EC 4.1.99.1), encoded by k141_7_44.
- Indole + L-Serine -> H2O + L-Tryptophan in the cytosol. Tryptophan synthase (indole) (EC 4.2.1.122, 4.2.1.20), encoded by k141_34_95 or (k141_34_94 and k141_34_95).
- C'-(3-Indolyl)-glycerol 3-phosphate -> Glyceraldehyde 3-phosphate + Indole in the cytosol. Tryptophan synthase (indoleglycerol phosphate) (EC 4.1.2.8, 4.2.1.20), encoded by k141_34_94 or k141_34_95 or (k141_34_94 and k141_34_95).
- 2-Oxoglutarate + L-Phenylalanine <-> L-Glutamate + Phenylpyruvate in the cytosol. Phenylalanine transaminase (EC 2.6.1.1, 2.6.1.5, 2.6.1.57, 2.6.1.9), encoded by k141_102_47 or k141_109_48 or k141_124_115 or k141_124_40 or k141_126_8 or k141_41_20 or k141_44_27 or k141_60_348 or k141_76_61 or k141_96_223 or k141_9_27.
- 2-Oxoglutarate + L-Tyrosine <-> 3-(4-Hydroxyphenyl)pyruvate + L-Glutamate in the cytosol. Tyrosine transaminase (EC 2.6.1.1, 2.6.1.5, 2.6.1.57, 2.6.1.9), encoded by k141_109_48 or k141_124_115 or k141_124_40 or k141_126_8 or k141_41_20 or k141_44_27 or k141_60_348 or k141_76_61 or k141_96_223 or k141_9_27.
- 3-(4-Hydroxyphenyl)pyruvate + L-Glutamate -> 2-Oxoglutarate + L-Tyrosine in the cytosol. Tyrosine transaminase  irreversible (EC 2.6.1.1, 2.6.1.5, 2.6.1.57, 2.6.1.9), encoded by k141_102_47 or k141_109_48 or k141_124_40.
- Chorismate -> Prephenate in the cytosol. Chorismate mutase (EC 5.4.99.5), encoded by k141_16_6 or k141_16_7.
- NAD+ + Prephenate -> 3-(4-Hydroxyphenyl)pyruvate + CO2 + NADH in the cytosol. Prephenate dehydrogenase (EC 1.3.1.12), encoded by k141_16_7.
- H+ + Prephenate -> CO2 + H2O + Phenylpyruvate in the cytosol. Prephenate dehydratase (EC 4.2.1.51, 4.2.1.91), encoded by k141_16_6.
- NAD+ + Quinate -> 3-Dehydroquinate + H+ + NADH in the cytosol. Quinate dehydrogenase (EC 1.1.1.24, 1.1.1.282), encoded by k141_60_278.
- NADP+ + Quinate -> 3-Dehydroquinate + H+ + NADPH in the cytosol. Quinate dehydrogenase (NADP), encoded by k141_60_278.
- H2O + Phosphotyrosine -> Phosphate + L-Tyrosine in the periplasm. Phospho-L-tyrosine phosphatase (periplasmic), encoded by k141_109_50.

Subsystem: Tyrosine, Tryptophan, and Phenylalanine Metabolism